37326.9 (emmamglass/ProbioticsAndWomensHealth): Terpenoid backbone biosynthesis
Organism: Nocardia brasiliensis
17 reactions and 34 genes.
The model file names no subsystems; reactions are grouped by the subsystem or pathway that their identifiers have in BiGG, VMH, KEGG or MetaCyc, so a group may be only a fragment of its pathway.
Gene identifiers with a prefix, such as rgl:CS053_13765, appear to be sequence matches in KEGG and can belong to other species.

1. Cdp-Me Kinase, EC 2.7.1.148
   4--cytidine5-diphospho-2-C-methyl-D-erythritol + ATP ⇌ 2-phospho-4--cytidine5-diphospho-2-C-methyl-D-erythritol + ADP + H+  (cytosol)
   Genes: rgl:CS053_13765 or nbr:O3I_037075

2. (E)-4-hydroxy-3-methylbut-2-en-1-yl-diphosphate:oxidized ferredoxin, EC 1.17.7.1
   2-C-methyl-D-erythritol2-4-cyclodiphosphate + 2 Reducedferredoxin + 2 H+ ⇌ 2 Oxidizedferredoxin + H2O + 1-Hydroxy-2-methyl-2-butenyl 4-diphosphate  (cytosol)
   Genes: sna:Snas_1994 or nbr:O3I_030930 or salj:SMD11_6941

3. (E)-4-hydroxy-3-methylbut-2-en-1-yl diphosphate reductase, EC 1.17.1.2
   1-Hydroxy-2-methyl-2-butenyl 4-diphosphate + NADH + H+ → H2O + NAD + DMAPP  (cytosol)
   Genes: nbr:O3I_036200 or sro:Sros_3713 or mtho:MOTHE_c13140

4. (2E,6E)-farnesyl diphosphate synthetase, EC 2.5.1.1
   DMAPP + Isopentenyldiphosphate → PPi + H+ + Geranyldiphosphate  (cytosol)
   Genes: nod:FOH10_07990 or nbr:O3I_011560 or nbr:O3I_007870 or nbr:O3I_023395 or nbr:O3I_008525 or nbr:O3I_033305 or nbr:O3I_033755 or nbr:O3I_014225

5. (2E,6E)-farnesyl diphosphate synthase, EC 2.5.1.10
   Isopentenyldiphosphate + Geranyldiphosphate → Farnesyldiphosphate + PPi + H+  (cytosol)
   Genes: nod:FOH10_07990 or nbr:O3I_011560 or nbr:O3I_007870 or nbr:O3I_023395 or nbr:O3I_008525 or nbr:O3I_033305 or nbr:O3I_033755 or nbr:O3I_014225

6. Trans,Trans-Farnesyl-Diphosphate:Isopentenyl-Diphosphate Farnesyltranstransferase, EC 2.5.1.29
   Isopentenyldiphosphate + Farnesyldiphosphate → Geranylgeranyl diphosphate + PPi + H+  (cytosol)
   Genes: nod:FOH10_07990 or nbr:O3I_011560 or nbr:O3I_007870 or nbr:O3I_023395 or nbr:O3I_008525 or nbr:O3I_033305 or nbr:O3I_033755 or nbr:O3I_014225

7. Heppp Synthase, EC 2.5.1.30
   4 Isopentenyldiphosphate + Farnesyldiphosphate → all-trans-Heptaprenyl diphosphate + 4 PPi + 4 H+  (cytosol)
   Genes: nbr:O3I_038550 or sbh:SBI_00210

8. Z-farnesyl diphosphate synthase, EC 2.5.1.68
   Isopentenyldiphosphate + Geranyldiphosphate → (2Z,6E)-Farnesyl diphosphate + PPi + H+  (cytosol)
   Genes: nbr:O3I_036355

9. Isopentenylpyrophosphate Isomerase, EC 5.3.3.2
   Isopentenyldiphosphate ⇌ DMAPP  (cytosol)
   Genes: nbr:O3I_033230 or fmr:Fuma_04616 or nbr:O3I_007945 or nbr:O3I_007390 or nbr:O3I_013625

10. (E)-4-hydroxy-3-methylbut-2-en-1-yl diphosphate reductase, EC 1.17.1.2
   NADPH + H+ + 1-Hydroxy-2-methyl-2-butenyl 4-diphosphate → H2O + NADP + Isopentenyldiphosphate  (cytosol)
   Genes: nbr:O3I_036200 or sro:Sros_3713 or mtho:MOTHE_c13140

11. Di-Trans,Poly-Cis-Decaprenyl-Diphosphate:Isopentenyl-Diphosphate, EC 2.5.1.31
   trans,trans,cis-Geranylgeranyl diphosphate + 7 Isopentenyldiphosphate → 7 PPi + 7 H+ + Bactoprenyl diphosphate  (cytosol)
   Genes: nbr:O3I_009730

12. Atp:(R)-5-Phosphomevalonate Phosphotransferase, EC 2.7.4.2
   5-phosphomevalonate + ATP + H+ ⇌ 5-diphosphomevalonate + ADP  (cytosol)
   Genes: nbr:O3I_033235 or nbr:O3I_007940

13. Atp:(R)-5-Diphosphomevalonate Carboxy-Lyase (Adding Atp; Isopentenyl-Diphosphate-Forming), EC 4.1.1.33
   5-diphosphomevalonate + ATP → Isopentenyldiphosphate + ADP + Phosphate + CO2  (cytosol)
   Genes: nbr:O3I_007935 or nbr:O3I_033240

14. 1-Deoxy-D-xylulose-5-phosphate isomeroreductase, EC 1.1.1.267
   2-C-methyl-D-erythritol4-phosphate + NADP ⇌ NADPH + H+ + 1-deoxy-D-xylulose5-phosphate  (cytosol)
   Genes: nbr:O3I_030940

15. Protein-S Isoprenylcysteine O-Methyltransferase, EC 2.1.1.100
   Protein C-terminal S-farnesyl-L-cysteine + S-Adenosyl-L-methionine ⇌ Protein C-terminal S-farnesyl-L-cysteine methyl ester + S-Adenosyl-homocysteine  (cytosol)
   Genes: xtn:FD63_00170

16. (R)-Mevalonate:NADP+ oxidoreductase (CoA acylating), EC 1.1.1.34
   Mevalonic acid + 2 NADP + CoA ⇌ 2 NADPH + 2 H+ + HMG-CoA  (cytosol)
   Genes: nbr:O3I_007950 or nbr:O3I_033255

17. 2-C-methyl-D-erythritol 2,4-cyclodiphosphate synthase, EC 4.6.1.12
   CMP + 2-C-methyl-D-erythritol2-4-cyclodiphosphate → 2-phospho-4--cytidine5-diphospho-2-C-methyl-D-erythritol  (cytosol)
   Genes: nbr:O3I_002465

Genes: nod:FOH10_07990, nbr:O3I_011560, nbr:O3I_007870, nbr:O3I_023395, nbr:O3I_008525, nbr:O3I_033305, nbr:O3I_033755, nbr:O3I_014225, nbr:O3I_036200, sro:Sros_3713, mtho:MOTHE_c13140, rgl:CS053_13765, nbr:O3I_037075, sna:Snas_1994, nbr:O3I_030930, salj:SMD11_6941, nbr:O3I_036355, nbr:O3I_033230, fmr:Fuma_04616, nbr:O3I_007945, nbr:O3I_007390, nbr:O3I_013625, nbr:O3I_033235, nbr:O3I_007940, nbr:O3I_038550, sbh:SBI_00210, nbr:O3I_007935, nbr:O3I_033240, nbr:O3I_009730, nbr:O3I_030940, xtn:FD63_00170, nbr:O3I_007950, nbr:O3I_033255, nbr:O3I_002465